One subsystem of tyr_ana (SBRG/MetPath), a genome-scale metabolic model of Escherichia coli str. K-12 substr. MG1655: 246 reactions and 24 genes (part 1 of 2).

- Dodecanoyl-ACP (n-C12:0ACP) + H+ + Phosphate => Acyl carrier protein + Dodecanoly-phosphate (n-C12:0) in the cytosol. Acyl-(acyl carrier protein):phosphate acyltransferase (C12:0), encoded by acpP and plsX.
- Dodecanoly-phosphate (n-C12:0) + Glycerol 3-phosphate => 1-dodecanoyl-sn-glycerol 3-phosphate + H+ + Phosphate in the cytosol. Acyl-phosphate:glycerol-3-phosphate acyltransferase (C12:0), encoded by plsY.
- 1-dodecanoyl-sn-glycerol 3-phosphate + Dodecanoyl-ACP (n-C12:0ACP) => Acyl carrier protein + 1,2-didodecanoyl-sn-glycerol 3-phosphate in the cytosol. 1-tetradecanoyl-sn-glycerol 3-phosphate O-acyltransferase (n-C12:0) (EC 2.3.1.51), encoded by plsC.
- CTP + H+ + 1,2-didodecanoyl-sn-glycerol 3-phosphate => CDP-1,2-didodecanoylglycerol + Diphosphate in the cytosol. CDP-diacylglycerol synthetase (n-C12:0) (EC 2.7.7.41), encoded by cdsA.
- CDP-1,2-didodecanoylglycerol + H2O => CMP + 2 H+ + 1,2-didodecanoyl-sn-glycerol 3-phosphate in the cytosol. CDP-Diacylglycerol pyrophostatase (n-C12:0) (EC 3.6.1.26), encoded by cdh.
- H2O + 1,2-didodecanoyl-sn-glycerol 3-phosphate => 1,2-Diacyl-sn-glycerol (didodecanoyl, n-C12:0) + Phosphate in the cytosol. Phosphatidate phosphatase (n-C12:0), encoded by pgpB.
- 1,2-Diacyl-sn-glycerol (didodecanoyl, n-C12:0) + ATP => ADP + H+ + 1,2-didodecanoyl-sn-glycerol 3-phosphate in the cytosol. Diacylglycerol kinase (n-C12:0), encoded by dgkA.
- CDP-1,2-didodecanoylglycerol + Glycerol 3-phosphate => CMP + H+ + Phosphatidylglycerophosphate (didodecanoyl, n-C12:0) in the cytosol. Phosphatidylglycerol synthase (n-C12:0) (EC 2.7.8.5), encoded by pgsA.
- H2O + Phosphatidylglycerophosphate (didodecanoyl, n-C12:0) => Phosphatidylglycerol (didodecanoyl, n-C12:0) + Phosphate in the cytosol. Phosphatidylglycerol phosphate phosphatase (n-C14:0) (EC 3.1.3.27), encoded by pgpB or pgpA.
- 2-Acyl-sn-glycero-3-phosphoethanolamine (n-C12:0) + Phosphatidylglycerol (didodecanoyl, n-C12:0) => Acyl phosphatidylglycerol (n-C12:0) + Sn-Glycero-3-phosphoethanolamine in the cytosol. Lysophospholipase L2 (acyltransferase, 2-acyl-glycerophosphoethanolamine, n-C12:0), encoded by pldB.
- Sn-Glycero-3-phosphoethanolamine + H2O => Ethanolamine + Glycerol 3-phosphate + H+ in the cytosol. Glycerophosphodiester phosphodiesterase (Glycerophosphoethanolamine) (EC 3.1.4.2, 3.1.4.46), encoded by ugpQ.
- Glycerol 3-phosphate + Tetradecanoyl-phosphate (n-C14:0) => 1-tetradecanoyl-sn-glycerol 3-phosphate + H+ + Phosphate in the cytosol. Acyl-phosphate:glycerol-3-phosphate acyltransferase (C14:0), encoded by plsY.
- 1-tetradecanoyl-sn-glycerol 3-phosphate + Myristoyl-ACP (n-C14:0ACP) => Acyl carrier protein + 1,2-ditetradecanoyl-sn-glycerol 3-phosphate in the cytosol. 1-tetradecanoyl-sn-glycerol 3-phosphate O-acyltransferase (n-C14:0) (EC 2.3.1.51), encoded by plsC.
- CTP + H+ + 1,2-ditetradecanoyl-sn-glycerol 3-phosphate => CDP-1,2-ditetradecanoylglycerol + Diphosphate in the cytosol. CDP-diacylglycerol synthetase (n-C14:0) (EC 2.7.7.41), encoded by cdsA.
- CDP-1,2-ditetradecanoylglycerol + H2O => CMP + 2 H+ + 1,2-ditetradecanoyl-sn-glycerol 3-phosphate in the cytosol. CDP-Diacylglycerol pyrophostatase (n-C14:0) (EC 3.6.1.26), encoded by cdh.
- H2O + 1,2-ditetradecanoyl-sn-glycerol 3-phosphate => 1,2-Diacyl-sn-glycerol (ditetradecanoyl, n-C14:0) + Phosphate in the cytosol. Phosphatidate phosphatase (n-C14:0), encoded by pgpB.
- 1,2-Diacyl-sn-glycerol (ditetradecanoyl, n-C14:0) + ATP => ADP + H+ + 1,2-ditetradecanoyl-sn-glycerol 3-phosphate in the cytosol. Diacylglycerol kinase (n-C14:0), encoded by dgkA.
- CDP-1,2-ditetradecanoylglycerol + Glycerol 3-phosphate => CMP + H+ + Phosphatidylglycerophosphate (ditetradecanoyl, n-C14:0) in the cytosol. Phosphatidylglycerol synthase (n-C14:0), encoded by pgsA.
- H2O + Phosphatidylglycerophosphate (ditetradecanoyl, n-C14:0) => Phosphatidylglycerol (ditetradecanoyl, n-C14:0) + Phosphate in the cytosol. Phosphatidylglycerol phosphate phosphatase (n-C14:0), encoded by pgpB or pgpA.
- 2-Acyl-sn-glycero-3-phosphoethanolamine (n-C14:0) + Phosphatidylglycerol (ditetradecanoyl, n-C14:0) => Acyl phosphatidylglycerol (n-C14:0) + Sn-Glycero-3-phosphoethanolamine in the cytosol. Lysophospholipase L2 (acyltransferase, 2-acyl-glycerophosphoethanolamine, n-C14:0), encoded by pldB.
- 2-Acyl-sn-glycero-3-phosphoglycerol (n-C14:0) + Phosphatidylglycerol (ditetradecanoyl, n-C14:0) => Acyl phosphatidylglycerol (n-C14:0) + Glycerophosphoglycerol in the cytosol. Lysophospholipase L2 (acyltransferase, 2-acyl-glycerophosphoglycerol, n-C14:0), encoded by pldB.
- Glycerophosphoglycerol + H2O => Glycerol + Glycerol 3-phosphate + H+ in the cytosol. Glycerophosphodiester phosphodiesterase (Glycerophosphoglycerol) (EC 3.1.4.46), encoded by ugpQ.
- Glycerol 3-phosphate + Tetradecanoyl-phosphate (n-C14:1) => 1-tetradec-7-enoyl-sn-glycerol 3-phosphate + H+ + Phosphate in the cytosol. Acyl-phosphate:glycerol-3-phosphate acyltransferase (C14:1), encoded by plsY.
- 1-tetradec-7-enoyl-sn-glycerol 3-phosphate + Cis-tetradec-7-enoyl-[acyl-carrier protein] (n-C14:1) => Acyl carrier protein + 1,2-ditetradec-7-enoyl-sn-glycerol 3-phosphate in the cytosol. 1-tetradec-7-enoyl-sn-glycerol 3-phosphate O-acyltransferase (n-C14:1) (EC 2.3.1.51), encoded by plsC.
- CTP + H+ + 1,2-ditetradec-7-enoyl-sn-glycerol 3-phosphate => CDP-1,2-ditetradec-7-enoylglycerol + Diphosphate in the cytosol. CDP-diacylglycerol synthetase (n-C14:1) (EC 2.7.7.41), encoded by cdsA.
- CDP-1,2-ditetradec-7-enoylglycerol + H2O => CMP + 2 H+ + 1,2-ditetradec-7-enoyl-sn-glycerol 3-phosphate in the cytosol. CDP-Diacylglycerol pyrophostatase (n-C14:1) (EC 3.6.1.26), encoded by cdh.
- H2O + 1,2-ditetradec-7-enoyl-sn-glycerol 3-phosphate => 1,2-Diacyl-sn-glycerol (ditetradec-7-enoyl, n-C14:1) + Phosphate in the cytosol. Phosphatidate phosphatase (n-C14:1), encoded by pgpB.
- 1,2-Diacyl-sn-glycerol (ditetradec-7-enoyl, n-C14:1) + ATP => ADP + H+ + 1,2-ditetradec-7-enoyl-sn-glycerol 3-phosphate in the cytosol. Diacylglycerol kinase (n-C14:1), encoded by dgkA.
- CDP-1,2-ditetradec-7-enoylglycerol + Glycerol 3-phosphate => CMP + H+ + Phosphatidylglycerophosphate (ditetradec-7-enoyl, n-C14:1) in the cytosol. Phosphatidylglycerol synthase (n-C14:1), encoded by pgsA.
- H2O + Phosphatidylglycerophosphate (ditetradec-7-enoyl, n-C14:1) => Phosphatidylglycerol (ditetradec-7-enoyl, n-C14:1) + Phosphate in the cytosol. Phosphatidylglycerol phosphate phosphatase (n-C14:1), encoded by pgpB or pgpA.
- 2-Acyl-sn-glycero-3-phosphoethanolamine (n-C14:1) + Phosphatidylglycerol (ditetradec-7-enoyl, n-C14:1) => Acyl phosphatidylglycerol (n-C14:1) + Sn-Glycero-3-phosphoethanolamine in the cytosol. Lysophospholipase L2 (acyltransferase, 2-acyl-glycerophosphoethanolamine, n-C14:1), encoded by pldB.
- 2-Acyl-sn-glycero-3-phosphoglycerol (n-C14:1) + Phosphatidylglycerol (ditetradec-7-enoyl, n-C14:1) => Acyl phosphatidylglycerol (n-C14:1) + Glycerophosphoglycerol in the cytosol. Lysophospholipase L2 (acyltransferase, 2-acyl-glycerophosphoglycerol, n-C14:1), encoded by pldB.
- CDP-1,2-ditetradec-7-enoylglycerol + L-Serine => CMP + H+ + Phosphatidylserine (ditetradec-7-enoyl, n-C14:1) in the cytosol. Phosphatidylserine syntase (n-C14:1), encoded by pssA.
- H+ + Phosphatidylserine (ditetradec-7-enoyl, n-C14:1) => CO2 + Phosphatidylethanolamine (ditetradec-7-enoyl, n-C14:1) in the cytosol. Phosphatidylserine decarboxylase (n-C14:1), encoded by psd.
- Glycerol 3-phosphate + Hexadecanoyl-phosphate (n-C16:0) => 1-hexadecanoyl-sn-glycerol 3-phosphate + H+ + Phosphate in the cytosol. Acyl-phosphate:glycerol-3-phosphate acyltransferase (C16:0), encoded by plsY.
- 1-hexadecanoyl-sn-glycerol 3-phosphate + Palmitoyl-ACP (n-C16:0ACP) => Acyl carrier protein + 1,2-dihexadecanoyl-sn-glycerol 3-phosphate in the cytosol. 1-hexadecanoyl-sn-glycerol 3-phosphate O-acyltransferase (n-C16:0) (EC 2.3.1.51), encoded by plsC.
- CTP + H+ + 1,2-dihexadecanoyl-sn-glycerol 3-phosphate => CDP-1,2-dihexadecanoylglycerol + Diphosphate in the cytosol. CDP-diacylglycerol synthetase (n-C16:0) (EC 2.7.7.41), encoded by cdsA.
- CDP-1,2-dihexadecanoylglycerol + H2O => CMP + 2 H+ + 1,2-dihexadecanoyl-sn-glycerol 3-phosphate in the cytosol. CDP-Diacylglycerol pyrophostatase (n-C16:0) (EC 3.6.1.26), encoded by cdh.
- H2O + 1,2-dihexadecanoyl-sn-glycerol 3-phosphate => 1,2-Diacyl-sn-glycerol (dihexadecanoyl, n-C16:0) + Phosphate in the cytosol. Phosphatidate phosphatase (n-C16:0) (EC 3.1.3.4), encoded by pgpB.
- 1,2-Diacyl-sn-glycerol (dihexadecanoyl, n-C16:0) + ATP => ADP + H+ + 1,2-dihexadecanoyl-sn-glycerol 3-phosphate in the cytosol. Diacylglycerol kinase (n-C16:0) (EC 2.7.1.107), encoded by dgkA.
- CDP-1,2-dihexadecanoylglycerol + Glycerol 3-phosphate => CMP + H+ + Phosphatidylglycerophosphate (dihexadecanoyl, n-C16:0) in the cytosol. Phosphatidylglycerol synthase (n-C16:0) (EC 2.7.8.5), encoded by pgsA.
- H2O + Phosphatidylglycerophosphate (dihexadecanoyl, n-C16:0) => Phosphatidylglycerol (dihexadecanoyl, n-C16:0) + Phosphate in the cytosol. Phosphatidylglycerol phosphate phosphatase (n-C16:0) (EC 3.1.3.27), encoded by pgpA or pgpB.
- 2-Acyl-sn-glycero-3-phosphoethanolamine (n-C16:0) + Phosphatidylglycerol (dihexadecanoyl, n-C16:0) => Acyl phosphatidylglycerol (n-C16:0) + Sn-Glycero-3-phosphoethanolamine in the cytosol. Lysophospholipase L2 (acyltransferase, 2-acyl-glycerophosphoethanolamine, n-C16:0), encoded by pldB.
- 2-Acyl-sn-glycero-3-phosphoglycerol (n-C16:0) + Phosphatidylglycerol (dihexadecanoyl, n-C16:0) => Acyl phosphatidylglycerol (n-C16:0) + Glycerophosphoglycerol in the cytosol. Lysophospholipase L2 (acyltransferase, 2-acyl-glycerophosphoglycerol, n-C16:0), encoded by pldB.
- CDP-1,2-dihexadecanoylglycerol + L-Serine => CMP + H+ + Phosphatidylserine (dihexadecanoyl, n-C16:0) in the cytosol. Phosphatidylserine syntase (n-C16:0) (EC 2.7.8.8), encoded by pssA.
- H+ + Phosphatidylserine (dihexadecanoyl, n-C16:0) => CO2 + Phosphatidylethanolamine (dihexadecanoyl, n-C16:0) in the cytosol. Phosphatidylserine decarboxylase (n-C16:0) (EC 4.1.1.65), encoded by psd.
- Glycerol 3-phosphate + Hexadecanoyl-phosphate (n-C16:1) => 1-hexadec-9-enoyl-sn-glycerol 3-phosphate + H+ + Phosphate in the cytosol. Acyl-phosphate:glycerol-3-phosphate acyltransferase (C16:1), encoded by plsY.
- 1-hexadec-9-enoyl-sn-glycerol 3-phosphate + Cis-hexadec-9-enoyl-[acyl-carrier protein] (n-C16:1) => Acyl carrier protein + 1,2-dihexadec-9-enoyl-sn-glycerol 3-phosphate in the cytosol. 1-hexadec-7-enoyl-sn-glycerol 3-phosphate O-acyltransferase (n-C16:1) (EC 2.3.1.51), encoded by plsC.
- CTP + H+ + 1,2-dihexadec-9-enoyl-sn-glycerol 3-phosphate => CDP-1,2-dihexadec-9-enoylglycerol + Diphosphate in the cytosol. CDP-diacylglycerol synthetase (n-C16:1) (EC 2.7.7.41), encoded by cdsA.
- CDP-1,2-dihexadec-9-enoylglycerol + H2O => CMP + 2 H+ + 1,2-dihexadec-9-enoyl-sn-glycerol 3-phosphate in the cytosol. CDP-Diacylglycerol pyrophostatase (n-C16:1) (EC 3.6.1.26), encoded by cdh.
- H2O + 1,2-dihexadec-9-enoyl-sn-glycerol 3-phosphate => 1,2-Diacyl-sn-glycerol (dihexadec-9-enoyl, n-C16:1) + Phosphate in the cytosol. Phosphatidate phosphatase (n-C16:1), encoded by pgpB.
- 1,2-Diacyl-sn-glycerol (dihexadec-9-enoyl, n-C16:1) + ATP => ADP + H+ + 1,2-dihexadec-9-enoyl-sn-glycerol 3-phosphate in the cytosol. Diacylglycerol kinase (n-C16:1), encoded by dgkA.
- CDP-1,2-dihexadec-9-enoylglycerol + Glycerol 3-phosphate => CMP + H+ + Phosphatidylglycerophosphate (dihexadec-9-enoyl, n-C16:1) in the cytosol. Phosphatidylglycerol synthase (n-C16:1) (EC 2.7.8.5), encoded by pgsA.
- H2O + Phosphatidylglycerophosphate (dihexadec-9-enoyl, n-C16:1) => Phosphatidylglycerol (dihexadec-9-enoyl, n-C16:1) + Phosphate in the cytosol. Phosphatidylglycerol phosphate phosphatase (n-C16:1) (EC 3.1.3.27), encoded by pgpB or pgpA.
- 2 S-Adenosyl-L-methionine + Phosphatidylglycerol (dihexadec-9-enoyl, n-C16:1) => 2 S-Adenosyl-L-homocysteine + Cyclopropane phosphatidylglycerol (dihexadec-9,10-cyclo-anoyl, n-C16:0 cyclo) + 2 H+ in the cytosol. Cyclopropane fatty acid synthase (Phosphatidylglycerol, n-C16:0) (EC 2.1.1.79), encoded by cfa.
- 2-Acyl-sn-glycero-3-phosphoethanolamine (n-C16:1) + Phosphatidylglycerol (dihexadec-9-enoyl, n-C16:1) => Acyl phosphatidylglycerol (n-C16:1) + Sn-Glycero-3-phosphoethanolamine in the cytosol. Lysophospholipase L2 (acyltransferase, 2-acyl-glycerophosphoethanolamine, n-C16:1), encoded by pldB.
- 2-Acyl-sn-glycero-3-phosphoglycerol (n-C16:1) + Phosphatidylglycerol (dihexadec-9-enoyl, n-C16:1) => Acyl phosphatidylglycerol (n-C16:1) + Glycerophosphoglycerol in the cytosol. Lysophospholipase L2 (acyltransferase, 2-acyl-glycerophosphoglycerol, n-C16:1), encoded by pldB.
- CDP-1,2-dihexadec-9-enoylglycerol + L-Serine => CMP + H+ + Phosphatidylserine (dihexadec-9-enoyl, n-C16:1) in the cytosol. Phosphatidylserine syntase (n-C16:1) (EC 2.7.8.8), encoded by pssA.
- H+ + Phosphatidylserine (dihexadec-9-enoyl, n-C16:1) => CO2 + Phosphatidylethanolamine (dihexadec-9enoyl, n-C16:1) in the cytosol. Phosphatidylserine decarboxylase (n-C16:1) (EC 4.1.1.65), encoded by psd.
- 2 S-Adenosyl-L-methionine + Phosphatidylethanolamine (dihexadec-9enoyl, n-C16:1) => 2 S-Adenosyl-L-homocysteine + Cyclopropane phosphatidylethanolamine (dihexadec-9,10-cyclo-anoyl, n-C16:0 cyclo) + 2 H+ in the cytosol. Cyclopropane fatty acid synthase (Phosphatidylethanolamine, n-C16:0) (EC 2.1.1.79), encoded by cfa.
- Glycerol 3-phosphate + Octadecanoyl-phosphate (n-C18:0) => 1-octadecanoyl-sn-glycerol 3-phosphate + H+ + Phosphate in the cytosol. Acyl-phosphate:glycerol-3-phosphate acyltransferase (C18:0), encoded by plsY.
- 1-octadecanoyl-sn-glycerol 3-phosphate + Octadecanoyl-ACP (n-C18:0ACP) => Acyl carrier protein + 1,2-dioctadecanoyl-sn-glycerol 3-phosphate in the cytosol. 1-octadecanoyl-sn-glycerol 3-phosphate O-acyltransferase (n-C18:0) (EC 2.3.1.51), encoded by plsC.
- CTP + H+ + 1,2-dioctadecanoyl-sn-glycerol 3-phosphate => CDP-1,2-dioctadecanoylglycerol + Diphosphate in the cytosol. CDP-diacylglycerol synthetase (n-C18:0) (EC 2.7.7.41), encoded by cdsA.
- CDP-1,2-dioctadecanoylglycerol + H2O => CMP + 2 H+ + 1,2-dioctadecanoyl-sn-glycerol 3-phosphate in the cytosol. CDP-Diacylglycerol pyrophostatase (n-C18:0) (EC 3.6.1.26), encoded by cdh.
- H2O + 1,2-dioctadecanoyl-sn-glycerol 3-phosphate => 1,2-Diacyl-sn-glycerol (dioctadecanoyl, n-C18:0) + Phosphate in the cytosol. Phosphatidate phosphatase (n-C18:0), encoded by pgpB.
- 1,2-Diacyl-sn-glycerol (dioctadecanoyl, n-C18:0) + ATP => ADP + H+ + 1,2-dioctadecanoyl-sn-glycerol 3-phosphate in the cytosol. Diacylglycerol kinase (n-C18:0), encoded by dgkA.
- CDP-1,2-dioctadecanoylglycerol + Glycerol 3-phosphate => CMP + H+ + Phosphatidylglycerophosphate (dioctadecanoyl, n-C18:0) in the cytosol. Phosphatidylglycerol synthase (n-C18:0) (EC 2.7.8.5), encoded by pgsA.
- H2O + Phosphatidylglycerophosphate (dioctadecanoyl, n-C18:0) => Phosphatidylglycerol (dioctadecanoyl, n-C18:0) + Phosphate in the cytosol. Phosphatidylglycerol phosphate phosphatase (n-C18:0) (EC 3.1.3.27), encoded by pgpA or pgpB.
- 2-Acyl-sn-glycero-3-phosphoethanolamine (n-C18:0) + Phosphatidylglycerol (dioctadecanoyl, n-C18:0) => Acyl phosphatidylglycerol (n-C18:0) + Sn-Glycero-3-phosphoethanolamine in the cytosol. Lysophospholipase L2 (acyltransferase, 2-acyl-glycerophosphoethanolamine, n-C18:0), encoded by pldB.
- 2-Acyl-sn-glycero-3-phosphoglycerol (n-C18:0) + Phosphatidylglycerol (dioctadecanoyl, n-C18:0) => Acyl phosphatidylglycerol (n-C18:0) + Glycerophosphoglycerol in the cytosol. Lysophospholipase L2 (acyltransferase, 2-acyl-glycerophosphoglycerol, n-C18:0), encoded by pldB.
- CDP-1,2-dioctadecanoylglycerol + L-Serine => CMP + H+ + Phosphatidylserine (dioctadecanoyl, n-C18:0) in the cytosol. Phosphatidylserine syntase (n-C18:0) (EC 2.7.8.8), encoded by pssA.
- H+ + Phosphatidylserine (dioctadecanoyl, n-C18:0) => CO2 + Phosphatidylethanolamine (dioctadecanoyl, n-C18:0) in the cytosol. Phosphatidylserine decarboxylase (n-C18:0) (EC 4.1.1.65), encoded by psd.
- Glycerol 3-phosphate + Octadecanoyl-phosphate (n-C18:1) => 1-octadec-11-enoyl-sn-glycerol 3-phosphate + H+ + Phosphate in the cytosol. Acyl-phosphate:glycerol-3-phosphate acyltransferase (C18:1), encoded by plsY.
- 1-octadec-11-enoyl-sn-glycerol 3-phosphate + Cis-octadec-11-enoyl-[acyl-carrier protein] (n-C18:1) => Acyl carrier protein + 1,2-dioctadec-11-enoyl-sn-glycerol 3-phosphate in the cytosol. 1-octadec-7-enoyl-sn-glycerol 3-phosphate O-acyltransferase (n-C18:1) (EC 2.3.1.51), encoded by plsC.
- CTP + H+ + 1,2-dioctadec-11-enoyl-sn-glycerol 3-phosphate => CDP-1,2-dioctadec-11-enoylglycerol + Diphosphate in the cytosol. CDP-diacylglycerol synthetase (n-C18:1) (EC 2.7.7.41), encoded by cdsA.
- CDP-1,2-dioctadec-11-enoylglycerol + H2O => CMP + 2 H+ + 1,2-dioctadec-11-enoyl-sn-glycerol 3-phosphate in the cytosol. CDP-Diacylglycerol pyrophostatase (n-C18:1) (EC 3.6.1.26), encoded by cdh.
- H2O + 1,2-dioctadec-11-enoyl-sn-glycerol 3-phosphate => 1,2-Diacyl-sn-glycerol (dioctadec-11-enoyl, n-C18:1) + Phosphate in the cytosol. Phosphatidate phosphatase (n-C18:1), encoded by pgpB.
- 1,2-Diacyl-sn-glycerol (dioctadec-11-enoyl, n-C18:1) + ATP => ADP + H+ + 1,2-dioctadec-11-enoyl-sn-glycerol 3-phosphate in the cytosol. Diacylglycerol kinase (n-C18:1), encoded by dgkA.
- CDP-1,2-dioctadec-11-enoylglycerol + Glycerol 3-phosphate => CMP + H+ + Phosphatidylglycerophosphate (dioctadec-11-enoyl, n-C18:1) in the cytosol. Phosphatidylglycerol synthase (n-C18:1) (EC 2.7.8.5), encoded by pgsA.
- H2O + Phosphatidylglycerophosphate (dioctadec-11-enoyl, n-C18:1) => Phosphatidylglycerol (dioctadec-11-enoyl, n-C18:1) + Phosphate in the cytosol. Phosphatidylglycerol phosphate phosphatase (n-C18:1) (EC 3.1.3.27), encoded by pgpB or pgpA.
- 2 S-Adenosyl-L-methionine + Phosphatidylglycerol (dioctadec-11-enoyl, n-C18:1) => 2 S-Adenosyl-L-homocysteine + Cyclopropane phosphatidylglycerol (dioctadec-11,12-cyclo-anoyl, n-C18:0 cyclo) + 2 H+ in the cytosol. Cyclopropane fatty acid synthase (Phosphatidylglycerol, n-C18:0) (EC 2.1.1.79), encoded by cfa.
- 2-Acyl-sn-glycero-3-phosphoethanolamine (n-C18:1) + Phosphatidylglycerol (dioctadec-11-enoyl, n-C18:1) => Acyl phosphatidylglycerol (n-C18:1) + Sn-Glycero-3-phosphoethanolamine in the cytosol. Lysophospholipase L2 (acyltransferase, 2-acyl-glycerophosphoethanolamine, n-C18:1), encoded by pldB.
- 2-Acyl-sn-glycero-3-phosphoglycerol (n-C18:1) + Phosphatidylglycerol (dioctadec-11-enoyl, n-C18:1) => Acyl phosphatidylglycerol (n-C18:1) + Glycerophosphoglycerol in the cytosol. Lysophospholipase L2 (acyltransferase, 2-acyl-glycerophosphoglycerol, n-C18:1), encoded by pldB.
- CDP-1,2-dioctadec-11-enoylglycerol + L-Serine => CMP + H+ + Phosphatidylserine (dioctadec-11-enoyl, n-C18:1) in the cytosol. Phosphatidylserine syntase (n-C18:1) (EC 2.7.8.8), encoded by pssA.
- H+ + Phosphatidylserine (dioctadec-11-enoyl, n-C18:1) => CO2 + Phosphatidylethanolamine (dioctadec-11-enoyl, n-C18:1) in the cytosol. Phosphatidylserine decarboxylase (n-C18:1) (EC 4.1.1.65), encoded by psd.
- 2 S-Adenosyl-L-methionine + Phosphatidylethanolamine (dioctadec-11-enoyl, n-C18:1) => 2 S-Adenosyl-L-homocysteine + Cyclopropane phosphatidylethanolamine (dioctadec-11,12-cyclo-anoyl, n-C18:0 cyclo) + 2 H+ in the cytosol. Cyclopropane fatty acid synthase (Phosphatidylethanolamine, n-C18:0) (EC 2.1.1.79), encoded by cfa.
- Dodecanoyl-ACP (n-C12:0ACP) + Glycerol 3-phosphate => 1-dodecanoyl-sn-glycerol 3-phosphate + Acyl carrier protein in the cytosol. Glycerol-3-phosphate acyltransferase (C12:0) (EC 2.3.1.15), encoded by acpP and plsB.
- Glycerol 3-phosphate + Myristoyl-ACP (n-C14:0ACP) => 1-tetradecanoyl-sn-glycerol 3-phosphate + Acyl carrier protein in the cytosol. Glycerol-3-phosphate acyltransferase (C14:0) (EC 2.3.1.15), encoded by acpP and plsB.
- Glycerol 3-phosphate + Cis-tetradec-7-enoyl-[acyl-carrier protein] (n-C14:1) => 1-tetradec-7-enoyl-sn-glycerol 3-phosphate + Acyl carrier protein in the cytosol. Glycerol-3-phosphate acyltransferase (C14:1) (EC 2.3.1.15), encoded by acpP and plsB.
- Glycerol 3-phosphate + Palmitoyl-ACP (n-C16:0ACP) => 1-hexadecanoyl-sn-glycerol 3-phosphate + Acyl carrier protein in the cytosol. Glycerol-3-phosphate acyltransferase (C16:0) (EC 2.3.1.15), encoded by acpP and plsB.
- Glycerol 3-phosphate + Cis-hexadec-9-enoyl-[acyl-carrier protein] (n-C16:1) => 1-hexadec-9-enoyl-sn-glycerol 3-phosphate + Acyl carrier protein in the cytosol. Glycerol-3-phosphate acyltransferase (C16:1) (EC 2.3.1.15), encoded by acpP and plsB.
- Glycerol 3-phosphate + Octadecanoyl-ACP (n-C18:0ACP) => 1-octadecanoyl-sn-glycerol 3-phosphate + Acyl carrier protein in the cytosol. Glycerol-3-phosphate acyltransferase (C18:0) (EC 2.3.1.15), encoded by acpP and plsB.
- Glycerol 3-phosphate + Cis-octadec-11-enoyl-[acyl-carrier protein] (n-C18:1) => 1-octadec-11-enoyl-sn-glycerol 3-phosphate + Acyl carrier protein in the cytosol. Glycerol-3-phosphate acyltransferase (C18:1) (EC 2.3.1.15), encoded by acpP and plsB.
- CDP-1,2-ditetradecanoylglycerol + L-Serine => CMP + H+ + Phosphatidylserine (ditetradecanoyl, n-C14:0) in the cytosol. Phosphatidylserine syntase (n-C14:0), encoded by pssA.
- H+ + Phosphatidylserine (ditetradecanoyl, n-C14:0) => CO2 + Phosphatidylethanolamine (ditetradecanoyl, n-C14:0) in the cytosol. Phosphatidylserine decarboxylase (n-C14:0), encoded by psd.
- 2-Acyl-sn-glycero-3-phosphoglycerol (n-C12:0) + Phosphatidylglycerol (didodecanoyl, n-C12:0) => Acyl phosphatidylglycerol (n-C12:0) + Glycerophosphoglycerol in the cytosol. Lysophospholipase L2 (acyltransferase, 2-acyl-glycerophosphoglycerol, n-C12:0), encoded by pldB.
- CDP-1,2-didodecanoylglycerol + L-Serine => CMP + H+ + Phosphatidylserine (didodecanoyl, n-C12:0) in the cytosol. Phosphatidylserine syntase (n-C12:0) (EC 2.7.8.8), encoded by pssA.
- H+ + Phosphatidylserine (didodecanoyl, n-C12:0) => CO2 + Phosphatidylethanolamine (didodecanoyl, n-C12:0) in the cytosol. Phosphatidylserine decarboxylase (n-C12:0) (EC 4.1.1.65), encoded by psd.
- Dodecanoly-phosphate (n-C12:0) + H2O => Dodecanoate (n-C12:0) + 2 H+ + Phosphate in the cytosol. Acylphosphatase (C12:0), encoded by yccX.
- 2-Acyl-sn-glycero-3-phosphoethanolamine (n-C12:0) + ATP + Dodecanoate (n-C12:0) => AMP + Phosphatidylethanolamine (didodecanoyl, n-C12:0) + Diphosphate in the cytosol. 2-acyl-glycerophospho-ethanolamine acyltransferase (n-C12:0), encoded by aas.
- 2-Acyl-sn-glycero-3-phosphoglycerol (n-C12:0) + ATP + Dodecanoate (n-C12:0) => AMP + Phosphatidylglycerol (didodecanoyl, n-C12:0) + Diphosphate in the cytosol. 2-acyl-glycerophospho-glycerol acyltransferase (n-C12:0), encoded by aas.
- H+ + Myristoyl-ACP (n-C14:0ACP) + Phosphate => Acyl carrier protein + Tetradecanoyl-phosphate (n-C14:0) in the cytosol. Acyl-(acyl carrier protein):phosphate acyltransferase (C14:0), encoded by acpP and plsX.
- H2O + Tetradecanoyl-phosphate (n-C14:0) => 2 H+ + Phosphate + Tetradecanoate (n-C14:0) in the cytosol. Acylphosphatase (C14:0), encoded by yccX.
- 2-Acyl-sn-glycero-3-phosphoethanolamine (n-C14:0) + ATP + Tetradecanoate (n-C14:0) => AMP + Phosphatidylethanolamine (ditetradecanoyl, n-C14:0) + Diphosphate in the cytosol. 2-acyl-glycerophospho-ethanolamine acyltransferase (n-C14:0), encoded by aas.
- 2-Acyl-sn-glycero-3-phosphoglycerol (n-C14:0) + ATP + Tetradecanoate (n-C14:0) => AMP + Phosphatidylglycerol (ditetradecanoyl, n-C14:0) + Diphosphate in the cytosol. 2-acyl-glycerophospho-glycerol acyltransferase (n-C14:0), encoded by aas.
- H+ + Phosphate + Cis-tetradec-7-enoyl-[acyl-carrier protein] (n-C14:1) => Acyl carrier protein + Tetradecanoyl-phosphate (n-C14:1) in the cytosol. Acyl-(acyl carrier protein):phosphate acyltransferase (C14:1), encoded by acpP and plsX.
- H2O + Tetradecanoyl-phosphate (n-C14:1) => 2 H+ + Phosphate + Tetradecenoate (n-C14:1) in the cytosol. Acylphosphatase (C14:1), encoded by yccX.
- 2-Acyl-sn-glycero-3-phosphoethanolamine (n-C14:1) + ATP + Tetradecenoate (n-C14:1) => AMP + Phosphatidylethanolamine (ditetradec-7-enoyl, n-C14:1) + Diphosphate in the cytosol. 2-acyl-glycerophospho-ethanolamine acyltransferase (n-C14:1), encoded by aas.
- 2-Acyl-sn-glycero-3-phosphoglycerol (n-C14:1) + ATP + Tetradecenoate (n-C14:1) => AMP + Phosphatidylglycerol (ditetradec-7-enoyl, n-C14:1) + Diphosphate in the cytosol. 2-acyl-glycerophospho-glycerol acyltransferase (n-C14:1), encoded by aas.
- H+ + Palmitoyl-ACP (n-C16:0ACP) + Phosphate => Acyl carrier protein + Hexadecanoyl-phosphate (n-C16:0) in the cytosol. Acyl-(acyl carrier protein):phosphate acyltransferase (C16:0), encoded by acpP and plsX.
- H2O + Hexadecanoyl-phosphate (n-C16:0) => 2 H+ + Hexadecanoate (n-C16:0) + Phosphate in the cytosol. Acylphosphatase (C16:0), encoded by yccX.
- 2-Acyl-sn-glycero-3-phosphoethanolamine (n-C16:0) + ATP + Hexadecanoate (n-C16:0) => AMP + Phosphatidylethanolamine (dihexadecanoyl, n-C16:0) + Diphosphate in the cytosol. 2-acyl-glycerophospho-ethanolamine acyltransferase (n-C16:0) (EC 2.3.1.40), encoded by aas.
- 2-Acyl-sn-glycero-3-phosphoglycerol (n-C16:0) + ATP + Hexadecanoate (n-C16:0) => AMP + Phosphatidylglycerol (dihexadecanoyl, n-C16:0) + Diphosphate in the cytosol. 2-acyl-glycerophospho-glycerol acyltransferase (n-C16:0), encoded by aas.
- H+ + Cis-hexadec-9-enoyl-[acyl-carrier protein] (n-C16:1) + Phosphate => Acyl carrier protein + Hexadecanoyl-phosphate (n-C16:1) in the cytosol. Acyl-(acyl carrier protein):phosphate acyltransferase (C16:1), encoded by acpP and plsX.
- H2O + Hexadecanoyl-phosphate (n-C16:1) => 2 H+ + Hexadecenoate (n-C16:1) + Phosphate in the cytosol. Acylphosphatase (C16:1), encoded by yccX.
- 2-Acyl-sn-glycero-3-phosphoethanolamine (n-C16:1) + ATP + Hexadecenoate (n-C16:1) => AMP + Phosphatidylethanolamine (dihexadec-9enoyl, n-C16:1) + Diphosphate in the cytosol. 2-acyl-glycerophospho-ethanolamine acyltransferase (n-C16:1), encoded by aas.
- 2-Acyl-sn-glycero-3-phosphoglycerol (n-C16:1) + ATP + Hexadecenoate (n-C16:1) => AMP + Phosphatidylglycerol (dihexadec-9-enoyl, n-C16:1) + Diphosphate in the cytosol. 2-acyl-glycerophospho-glycerol acyltransferase (n-C16:1), encoded by aas.
- H+ + Octadecanoyl-ACP (n-C18:0ACP) + Phosphate => Acyl carrier protein + Octadecanoyl-phosphate (n-C18:0) in the cytosol. Acyl-(acyl carrier protein):phosphate acyltransferase (C18:0), encoded by acpP and plsX.
- H2O + Octadecanoyl-phosphate (n-C18:0) => 2 H+ + Octadecanoate (n-C18:0) + Phosphate in the cytosol. Acylphosphatase (C18:0), encoded by yccX.
- 2-Acyl-sn-glycero-3-phosphoethanolamine (n-C18:0) + ATP + Octadecanoate (n-C18:0) => AMP + Phosphatidylethanolamine (dioctadecanoyl, n-C18:0) + Diphosphate in the cytosol. 2-acyl-glycerophospho-ethanolamine acyltransferase (n-C18:0) (EC 2.3.1.40), encoded by aas.
- 2-Acyl-sn-glycero-3-phosphoglycerol (n-C18:0) + ATP + Octadecanoate (n-C18:0) => AMP + Phosphatidylglycerol (dioctadecanoyl, n-C18:0) + Diphosphate in the cytosol. 2-acyl-glycerophospho-glycerol acyltransferase (n-C18:0), encoded by aas.
- H+ + Cis-octadec-11-enoyl-[acyl-carrier protein] (n-C18:1) + Phosphate => Acyl carrier protein + Octadecanoyl-phosphate (n-C18:1) in the cytosol. Acyl-(acyl carrier protein):phosphate acyltransferase (C18:1), encoded by acpP and plsX.
- H2O + Octadecanoyl-phosphate (n-C18:1) => 2 H+ + Octadecenoate (n-C18:1) + Phosphate in the cytosol. Acylphosphatase (C18:1), encoded by yccX.
- 2-Acyl-sn-glycero-3-phosphoethanolamine (n-C18:1) + ATP + Octadecenoate (n-C18:1) => AMP + Phosphatidylethanolamine (dioctadec-11-enoyl, n-C18:1) + Diphosphate in the cytosol. 2-acyl-glycerophospho-ethanolamine acyltransferase (n-C18:1), encoded by aas.

Subsystem: Glycerophospholipid Metabolism